AGORA2 Lachnoclostridium nov ERR1022434: Propanoate metabolism
Organism: Lachnoclostridium nov ERR1022434
4 reactions and 7 genes.
Reactions are grouped by the subsystem they have in other AGORA2 strains.

- Acetoacetate + ATP + CoA => Acetoacetyl-CoA + AMP + Diphosphate in the cytoplasm. Acetoacetyl Coenzyme A:Acetate Coa-Transferase (EC 6.2.1.16), encoded by unknown gene and ERR1022434.contigs.RAST.CDS.1359.
- 2-Oxobutanoate + CoA => Formate + Propanoyl-CoA in the cytoplasm. 2-Oxobutanoate formate lyase (EC 2.3.1.54), encoded by ERR1022434.contigs.RAST.CDS.2982 or ERR1022434.contigs.RAST.CDS.1437 or ERR1022434.contigs.RAST.CDS.2568 or ERR1022434.contigs.RAST.CDS.1436.
- phosphate + Propanoyl-CoA => CoA + Propanoyl phosphate in the cytoplasm. Phosphate acetyltransferase (EC 2.3.1.8), encoded by ERR1022434.contigs.RAST.CDS.3028.
- ADP + Propanoyl phosphate <=> ATP + Propionate in the cytoplasm. Propionate kinase (EC 2.7.2.1), encoded by ERR1022434.contigs.RAST.CDS.3027.

Genes: ERR1022434.contigs.RAST.CDS.1359, ERR1022434.contigs.RAST.CDS.2982, ERR1022434.contigs.RAST.CDS.1437, ERR1022434.contigs.RAST.CDS.2568, ERR1022434.contigs.RAST.CDS.1436, ERR1022434.contigs.RAST.CDS.3027, ERR1022434.contigs.RAST.CDS.3028